One subsystem of Generated by homology with MetaCyc database (JunGeng/Microbiota-D3), a genome-scale metabolic model of Blautia hansenii DSM 20583: 8 reactions and 8 genes.

- beta-D-fructose 1,6-bisphosphate ⇌ glycerone phosphate + D-glyceraldehyde 3-phosphate in the system. fructose-bisphosphate aldolase;fructose-1,6-bisphosphate aldolase;D-fructose-1,6-bisphosphate D-glyceraldehyde-3-phosphate-lyase (glycerone-phosphate-forming);fructose bisphosphate aldolase;D-fructose 1,6-bisphosphate aldolase (EC 4.1.2.13), encoded by CGC63_RS10875 or fba.
- D-glyceraldehyde 3-phosphate ⇌ glycerone phosphate in the system. triose phosphate isomerase;D-glyceraldehyde-3-phosphate aldose-ketose-isomerase;triosephosphate isomerase;triose-phosphate isomerase (EC 5.3.1.1), encoded by CGC63_RS10510 or tpiA.
- D-glyceraldehyde 3-phosphate + NAD+ + phosphate ⇌ 3-phospho-D-glyceroyl-phosphate + NADH + H+ in the system. glyceraldehyde-3-phosphate dehydrogenase;NAD-dependent glyceraldehyde-3-phosphate dehydrogenase;NAD+-dependent glyceraldehyde-3-phosphate dehydrogenase;glyceraldehyde 3-phosphate dehydrogenase (EC 1.2.1.12), encoded by gap.
- ATP + 3-phospho-D-glycerate ⇌ ADP + 3-phospho-D-glyceroyl-phosphate in the system. phosphoglycerate kinase;3-phosphoglycerate kinase (EC 2.7.2.3), encoded by CGC63_RS10510.
- D-erythrose 4-phosphate + D-xylulose 5-phosphate ⇌ beta-D-fructofuranose 6-phosphate + D-glyceraldehyde 3-phosphate in the system. transketolase;D-fructose 6-phosphate:D-glyceraldehyde-3-phosphate glycolaldehydetransferase (EC 2.2.1.1), encoded by CGC63_RS14085.
- Sedoheptulose7-phosphate + D-glyceraldehyde 3-phosphate ⇌ ribose-5-phosphate + D-xylulose 5-phosphate in the system. transketolase;sedoheptulose-7-phosphate:D-glyceraldehyde-3-phosphate glycoaldehyde transferase (EC 2.2.1.1), encoded by CGC63_RS14085.
- ribose-5-phosphate ⇌ D-ribulose 5-phosphate in the system. ribose-5-phosphate isomerase;ribose-5-phosphate isomerase A;ribose 5-phosphate isomerase (EC 5.3.1.6), encoded by rpiB.
- D-ribulose 5-phosphate ⇌ D-xylulose 5-phosphate in the system. ribulose-phosphate 3-epimerase;ribulose phosphate 3-epimerase;pentose-5-phosphate 3-epimerase (EC 5.1.3.1), encoded by rpe.

Subsystem: formaldehyde assimilation III (dihydroxyacetone cycle)